Pyrimidine synthesis in Bacillus cereus IS195
Subsystem of AGORA2 Bacillus cereus IS195, a genome-scale metabolic model of Bacillus cereus IS195, version 2.01. It holds 21 reactions and 23 genes.

1. Carbamoyl-Phosphate Synthase (Glutamine-Hydrolysing) (CBPS), EC 6.3.5.5
   2 ATP + L-glutamine + Water + Bicarbonate -> 2 ADP + Carbamoyl phosphate + L-glutamate + 2 proton + hydrogenphosphate  (cytosol)
   Genes: 1053213.3.2317_4.peg or 1053213.3.2318_1.peg

2. aspartate carbamoyltransferase (ASPCT), EC 2.1.3.2
   L-aspartate + Carbamoyl phosphate -> N-Carbamoyl-L-aspartate + proton + hydrogenphosphate  (cytosol)
   Genes: 1053213.3.2315_5.peg

3. Dihydroorotase (DHORTS), EC 3.5.2.3
   (S)-dihydroorotate + Water <-> N-Carbamoyl-L-aspartate + proton  (cytosol)
   Genes: 1053213.3.2316_6.peg

4. CTP Synthase (Glutamine) (CTPS2), EC 6.3.4.2
   ATP + L-glutamine + Water + UTP -> ADP + CTP + L-glutamate + 2 proton + hydrogenphosphate  (cytosol)
   Genes: 1053213.3.1417_19.peg

5. Orotidine-5-phosphate pyrophosphate phosphoribosyltransferase (OROTPT), EC 2.4.2.10
   Orotate + 5-Phospho-alpha-D-ribose 1-diphosphate -> Orotidine 5-phosphate + Diphosphate  (cytosol)
   Genes: 1053213.3.2095_13.peg or 1053213.3.2322_13.peg

6. Orotidine-5-Phosphate Decarboxylase (OMPDC), EC 4.1.1.23
   proton + Orotidine 5-phosphate -> Carbon dioxide + UMP  (cytosol)
   Genes: 1053213.3.2321_14.peg

7. Uridine Kinase (ATP:Uridine) (URIK1), EC 2.7.1.213, 2.7.1.48
   ATP + Uridine -> ADP + proton + UMP  (cytosol)
   Genes: IGQ_RS02265 or (IGQ_RS16120 or WP_000523944.1 or WP_000107743.1 or IGQ_RS16360 or WP_002027942.1 or WP_000537087.1)

8. cytidine kinase (dCTP:Cytidine) (URIK10), EC 2.7.1.48
   Cytidine + dCTP -> CMP + dCDP + proton  (cytosol)
   Genes: IGQ_RS02265

9. cytidine kinase (dUTP:Cytidine) (URIK11), EC 2.7.1.48
   Cytidine + dUTP -> CMP + dUDP + proton  (cytosol)
   Genes: IGQ_RS02265

10. cytidine kinase (dATP:Cytidine) (URIK12), EC 2.7.1.48
   Cytidine + dATP -> CMP + dADP + proton  (cytosol)
   Genes: IGQ_RS02265

11. cytidine kinase (dGTP:Cytidine) (URIK13), EC 2.7.1.48
   Cytidine + dGTP -> CMP + dGDP + proton  (cytosol)
   Genes: IGQ_RS02265

12. cytidine kinase (dTTP:Cytidine) (URIK14), EC 2.7.1.48
   Cytidine + dTTP -> CMP + dTDP + proton  (cytosol)
   Genes: IGQ_RS02265

13. uridine kinase (GTP:Uridine) (URIK2), EC 2.7.1.48
   GTP + Uridine -> GDP + proton + UMP  (cytosol)
   Genes: IGQ_RS02265 or (IGQ_RS16120 or WP_000523944.1 or WP_002027942.1 or WP_000537087.1 or WP_000107743.1 or IGQ_RS16360)

14. uridine kinase (ITP:Uridine) (URIK3), EC 2.7.1.48
   ITP(3-) + Uridine -> proton + IDP(3-) + UMP  (cytosol)
   Genes: IGQ_RS02265 or (WP_000537087.1 or WP_002027942.1 or IGQ_RS16360 or WP_000107743.1 or WP_000523944.1 or IGQ_RS16120)

15. uridine kinase (UTP:Uridine) (URIK4), EC 2.7.1.48
   Uridine + UTP -> proton + UDP + UMP  (cytosol)
   Genes: IGQ_RS02265

16. uridine kinase (dCTP:Uridine) (URIK5), EC 2.7.1.48
   dCTP + Uridine -> dCDP + proton + UMP  (cytosol)
   Genes: IGQ_RS02265

17. uridine kinase (dUTP:Uridine) (URIK6), EC 2.7.1.48
   dUTP + Uridine -> dUDP + proton + UMP  (cytosol)
   Genes: IGQ_RS02265

18. uridine kinase (dATP:Uridine) (URIK7), EC 2.7.1.48
   dATP + Uridine -> dADP + proton + UMP  (cytosol)
   Genes: IGQ_RS02265

19. uridine kinase (dGTP:Uridine) (URIK8), EC 2.7.1.48
   dGTP + Uridine -> dGDP + proton + UMP  (cytosol)
   Genes: IGQ_RS02265

20. uridine kinase (dTTP:Uridine) (URIK9), EC 2.7.1.48
   dTTP + Uridine -> dTDP + proton + UMP  (cytosol)
   Genes: IGQ_RS02265

21. yUMP synthetase (YUMPS), EC 4.2.1.70
   alpha-D-Ribose 5-phosphate + uracil <-> Water + Pseudouridine 5-phosphate  (cytosol)
   Genes: (IGQ_RS12400 and (IGQ_RS10115 or IGQ_RS03060 or IGQ_RS08395)) or (unknown gene and IGQ_RS03865 and unknown gene and (IGQ_RS23585 or WP_000440555.1) and unknown gene and IGQ_RS11980)

Genes: 1053213.3.2315_5.peg, 1053213.3.2317_4.peg, 1053213.3.2318_1.peg, 1053213.3.1417_19.peg, 1053213.3.2316_6.peg, 1053213.3.2321_14.peg, 1053213.3.2095_13.peg, 1053213.3.2322_13.peg, IGQ_RS02265, IGQ_RS16120, WP_000523944.1, WP_000107743.1, IGQ_RS16360, WP_002027942.1, WP_000537087.1, IGQ_RS12400, IGQ_RS10115, IGQ_RS03060, IGQ_RS08395, IGQ_RS03865, IGQ_RS23585, WP_000440555.1, IGQ_RS11980